# Nucleotide metabolism - Diachasma alloeum
KEGG pathway dam01232
Organism: Diachasma alloeum (Eukaryotes > Animals > Insects > Hymenoptera)
Derived from the reference map by orthology, which does not show that the pathway is active here.
Class: Pathway map

## Deoxyribonucleotide biosynthesis, ADP/GDP/CDP/UDP => dATP/dGTP/dCTP/dUTP (module M00053, complete in this genome)
(1) ADP => dADP. dADP + Thioredoxin disulfide + H2O <=> Thioredoxin + ADP (R02017, EC 1.17.4.1). Catalysed by ribonucleoside-diphosphate reductase subunit M1: 107048023, 107048026; ribonucleoside-diphosphate reductase subunit M2: RnrS (107042826).
(2) dADP <=> dATP. ATP + dADP <=> ADP + dATP (R01137, EC 2.7.4.6). Catalysed by nucleoside-diphosphate kinase: 107035645, nmdyn-D7 (107037298), awd (107047439).
(3) New starting compound: GDP => dGDP. dGDP + Thioredoxin disulfide + H2O <=> GDP + Thioredoxin (R02019, EC 1.17.4.1). Catalysed by ribonucleoside-diphosphate reductase subunit M1: 107048023, 107048026; ribonucleoside-diphosphate reductase subunit M2: RnrS.
(4) dGDP <=> dGTP. ATP + dGDP <=> ADP + dGTP (R01857, EC 2.7.4.6). Catalysed by nucleoside-diphosphate kinase: 107035645, nmdyn-D7, awd.
(5) New starting compound: CDP => dCDP. dCDP + Thioredoxin disulfide + H2O <=> Thioredoxin + CDP (R02024, EC 1.17.4.1). Catalysed by ribonucleoside-diphosphate reductase subunit M1: 107048023, 107048026; ribonucleoside-diphosphate reductase subunit M2: RnrS.
(6) dCDP <=> dCTP. ATP + dCDP <=> ADP + dCTP (R02326, EC 2.7.4.6). Catalysed by nucleoside-diphosphate kinase: 107035645, nmdyn-D7, awd.
(7) New starting compound: UDP <=> dUDP. dUDP + Thioredoxin disulfide + H2O <=> Thioredoxin + UDP (R02018, EC 1.17.4.1). Catalysed by ribonucleoside-diphosphate reductase subunit M1: 107048023, 107048026; ribonucleoside-diphosphate reductase subunit M2: RnrS.
(8) dUDP <=> dUTP. ATP + dUDP <=> ADP + dUTP (R02331, EC 2.7.4.6). Catalysed by nucleoside-diphosphate kinase: 107035645, nmdyn-D7, awd.

## Adenine ribonucleotide degradation, AMP => Urate (module M00958, complete in this genome)
(1) AMP => IMP. AMP + H2O <=> IMP + Ammonia (R00181, EC 3.5.4.6). Catalysed by AMP deaminase: AMPdeam (107036011).
(2) IMP => Inosine. IMP + H2O <=> Inosine + Orthophosphate (R01126, EC 3.1.3.5). Catalysed by 5'-nucleotidase: Nt5b (107048784); 5'-nucleotidase: 107039645, 107047704.
(3) From the substrate of step 1: AMP => Adenosine. AMP + H2O <=> Adenosine + Orthophosphate (R00183, EC 3.1.3.5). Catalysed by 5'-nucleotidase: Nt5b; 5'-nucleotidase: 107039645, 107047704.
(4) Adenosine => Inosine. Adenosine + H2O <=> Inosine + Ammonia (R01560, EC 3.5.4.4). Catalysed by adenosine deaminase CECR1: 107048584, 107048585, 107048592.
(5) Inosine <=> Hypoxanthine. Inosine + Orthophosphate <=> Hypoxanthine + alpha-D-Ribose 1-phosphate (R01863, EC 2.4.2.1). Catalysed by purine-nucleoside phosphorylase: 107038103.
(6) Hypoxanthine => Xanthine. Hypoxanthine + NAD+ + H2O <=> Xanthine + NADH + H+ (R01768, EC 1.17.1.4). Catalysed by xanthine dehydrogenase/oxidase: 107036813, 107036814, 107041335, 107045032, 107045033. Alternatively: Hypoxanthine + Oxygen + H2O <=> Xanthine + Hydrogen peroxide (R01769, EC 1.17.3.2). Catalysed by xanthine dehydrogenase/oxidase: 107036813, 107036814, 107041335, 107045032, 107045033.
(7) Xanthine => Urate. Xanthine + NAD+ + H2O <=> Urate + NADH + H+ (R02103, EC 1.17.1.4). Catalysed by xanthine dehydrogenase/oxidase: 107036813, 107036814, 107041335, 107045032, 107045033. Alternatively: Xanthine + H2O + Oxygen <=> Urate + Hydrogen peroxide (R02107, EC 1.17.3.2). Catalysed by xanthine dehydrogenase/oxidase: 107036813, 107036814, 107041335, 107045032, 107045033.

## Pyrimidine deoxyribonucleotide biosynthesis, UDP => dTTP (module M00938, complete in this genome)
(1) UDP <=> dUDP. Reaction R02018 (107048023, 107048026, RnrS), as in step 7 of module M00053.
(2) dUDP <=> dUTP. Reaction R02331 (107035645, nmdyn-D7, awd), as in step 8 of module M00053.
(3) dUTP => dUMP. dUTP + H2O <=> dUMP + Diphosphate (R02100, EC 3.6.1.23). Catalysed by dUTP diphosphatase: 107044973.
(4) dUMP => dTMP. dUMP + 5,10-Methylenetetrahydrofolate <=> Dihydrofolate + dTMP (R02101, EC 2.1.1.45). Catalysed by thymidylate synthase: Ts (107038687).
(5) dTMP => dTDP. ATP + dTMP <=> ADP + dTDP (R02094, EC 2.7.4.9). Catalysed by dTMP kinase: 107039001.
(6) dTDP <=> dTTP. ATP + dTDP <=> ADP + dTTP (R02093, EC 2.7.4.6). Catalysed by nucleoside-diphosphate kinase: 107035645, nmdyn-D7, awd.

## Adenine ribonucleotide biosynthesis, IMP => ADP,ATP (module M00049, complete in this genome)
(1) IMP => N6-(1,2-Dicarboxyethyl)-AMP. GTP + IMP + L-Aspartate <=> GDP + Orthophosphate + N6-(1,2-Dicarboxyethyl)-AMP (R01135, EC 6.3.4.4). Catalysed by adenylosuccinate synthase: Adss (107041954).
(2) N6-(1,2-Dicarboxyethyl)-AMP => AMP. N6-(1,2-Dicarboxyethyl)-AMP <=> Fumarate + AMP (R01083, EC 4.3.2.2). Catalysed by adenylosuccinate lyase: Adsl (107044886).
(3) AMP <=> ADP. ATP + AMP <=> 2 ADP (R00127, EC 2.7.4.3). Catalysed by adenylate kinase: 107035541, Ak2 (107036773), Ak1 (107038602), 107043780; adenylate kinase: Ak6 (107046409). Alternatively: Nucleoside triphosphate + AMP <=> NDP + ADP (R00333, EC 2.7.4.10). Catalysed by nucleoside-triphosphate--adenylate kinase: Ak3 (107046277).
(4) ADP <=> ATP. ATP + NDP <=> ADP + Nucleoside triphosphate (R00331, EC 2.7.4.6). Catalysed by nucleoside-diphosphate kinase: 107035645, nmdyn-D7, awd.

## Guanine ribonucleotide biosynthesis, IMP => GDP,GTP (module M00050, complete in this genome)
(1) IMP => Xanthosine 5'-phosphate. IMP + NAD+ + H2O <=> Xanthosine 5'-phosphate + NADH + H+ (R01130, EC 1.1.1.205). Catalysed by IMP dehydrogenase: ras (107045783).
(2) Xanthosine 5'-phosphate => GMP. ATP + Xanthosine 5'-phosphate + Ammonia <=> AMP + Diphosphate + GMP (R01230, EC 6.3.5.2). Catalysed by GMP synthase (glutamine-hydrolysing): bur (107044115). Alternatively: ATP + Xanthosine 5'-phosphate + L-Glutamine + H2O <=> AMP + Diphosphate + GMP + L-Glutamate (R01231, EC 6.3.5.2). Catalysed by GMP synthase (glutamine-hydrolysing): bur.
(3) GMP <=> GDP. ATP + GMP <=> ADP + GDP (R00332, EC 2.7.4.8). Catalysed by guanylate kinase: 107048028.
(4) GDP <=> GTP. ATP + GDP <=> ADP + GTP (R00330, EC 2.7.4.6). Catalysed by nucleoside-diphosphate kinase: 107035645, nmdyn-D7, awd.

## Pyrimidine ribonucleotide biosynthesis, UMP => UDP/UTP,CDP/CTP (module M00052, complete in this genome)
(1) UMP <=> UDP. ATP + UMP <=> ADP + UDP (R00158, EC 2.7.4.14). Catalysed by UMP-CMP kinase: Dak1 (107048415).
(2) UDP <=> UTP. ATP + UDP <=> ADP + UTP (R00156, EC 2.7.4.6). Catalysed by nucleoside-diphosphate kinase: 107035645, nmdyn-D7, awd.
(3) UTP => CTP. ATP + UTP + Ammonia <=> ADP + Orthophosphate + CTP (R00571, EC 6.3.4.2). Catalysed by CTP synthase: Ctps (107039915). Alternatively: ATP + UTP + L-Glutamine + H2O <=> ADP + Orthophosphate + CTP + L-Glutamate (R00573, EC 6.3.4.2). Catalysed by CTP synthase: Ctps.
(4) CTP <=> CDP. ATP + CDP <=> ADP + CTP (R00570, EC 2.7.4.6). Catalysed by nucleoside-diphosphate kinase: 107035645, nmdyn-D7, awd.

## Guanine ribonucleotide degradation, GMP => Urate (module M00959, complete in this genome)
(1) GMP => Guanosine. GMP + H2O <=> Guanosine + Orthophosphate (R01227, EC 3.1.3.5). Catalysed by 5'-nucleotidase: Nt5b; 5'-nucleotidase: 107039645, 107047704.
(2) Guanosine <=> Guanine. Guanosine + Orthophosphate <=> Guanine + alpha-D-Ribose 1-phosphate (R02147, EC 2.4.2.1). Catalysed by purine-nucleoside phosphorylase: 107038103.
(3) Guanine => Xanthine. Guanine + H2O <=> Xanthine + Ammonia (R01676, EC 3.5.4.3). Catalysed by guanine deaminase: DhpD (107048332).
(4) Xanthine => Urate. Reaction R02103 (107036813, 107036814, 107041335, 107045032, 107045033), as in step 7 of module M00958. Alternatively: Reaction R02107 (107036813, 107036814, 107041335, 107045032, 107045033), as in step 7 of module M00958.

## Further reactions
* Adenine <=> AMP. AMP + Diphosphate <=> Adenine + 5-Phospho-alpha-D-ribose 1-diphosphate (R00190, EC 2.4.2.7). Catalysed by adenine phosphoribosyltransferase: Aprt (107039673).
* GDP => GMP. GDP + H2O <=> GMP + Orthophosphate (R00328, EC 3.6.1.6). Catalysed by ectonucleoside triphosphate diphosphohydrolase 5/6: 107036816; soluble calcium-activated nucleotidase 1: 107048721.
* GMP => IMP. IMP + Ammonia + NADP+ <=> GMP + NADPH + H+ (R01134, EC 1.7.1.7). Catalysed by GMP reductase: 107048117.
* Deoxyguanosine => dGMP. ATP + Deoxyguanosine <=> ADP + dGMP (R01967, EC 2.7.1.145). Catalysed by deoxynucleoside kinase: dnk (107041802).
* dGMP => Deoxyguanosine. dGMP + H2O <=> Deoxyguanosine + Orthophosphate (R01968, EC 3.1.3.5, 3.1.3.89). Catalysed by 5'-nucleotidase: Nt5b; 5'-deoxynucleotidase: 107042249; 5'-nucleotidase: 107039645, 107047704.
* Deoxyguanosine <=> Guanine. Deoxyguanosine + Orthophosphate <=> Guanine + 2-Deoxy-D-ribose 1-phosphate (R01969, EC 2.4.2.1). Catalysed by purine-nucleoside phosphorylase: 107038103.
* dGMP <=> dGDP. ATP + dGMP <=> ADP + dGDP (R02090, EC 2.7.4.8). Catalysed by guanylate kinase: 107048028.
* UMP => Uridine. UMP + H2O <=> Uridine + Orthophosphate (R00963, EC 3.1.3.5). Catalysed by 5'-nucleotidase: Nt5b; 5'-nucleotidase: 107039645, 107047704.
* Uridine => UMP. ATP + Uridine <=> ADP + UMP (R00964, EC 2.7.1.48). Catalysed by uridine kinase: Uck (107044313), l(2)k01209 (107046396).
* Uridine => UMP. GTP + Uridine <=> GDP + UMP (R00968, EC 2.7.1.48). Catalysed by uridine kinase: Uck, l(2)k01209.
* Uridine <=> Uracil. Uridine + Orthophosphate <=> Uracil + alpha-D-Ribose 1-phosphate (R01876, EC 2.4.2.3). Catalysed by uridine phosphorylase: 107035514.
* CMP => Cytidine. CMP + H2O <=> Cytidine + Orthophosphate (R00511, EC 3.1.3.5, 3.1.3.91). Catalysed by 5'-nucleotidase: Nt5b; 5'-nucleotidase: 107039645, 107047704; 7-methylguanosine nucleotidase: cN-IIIB (107038354).
* Cytidine => CMP. ATP + Cytidine <=> ADP + CMP (R00513, EC 2.7.1.48). Catalysed by uridine kinase: Uck, l(2)k01209.
* CMP <=> CDP. ATP + CMP <=> ADP + CDP (R00512, EC 2.7.4.14). Catalysed by UMP-CMP kinase: Dak1.
* Cytidine => CMP. GTP + Cytidine <=> GDP + CMP (R00517, EC 2.7.1.48). Catalysed by uridine kinase: Uck, l(2)k01209.
* Cytidine => Uridine. Cytidine + H2O <=> Uridine + Ammonia (R01878, EC 3.5.4.5). Catalysed by cytidine deaminase: 107041900.
* dCMP => dUMP. dCMP + H2O <=> dUMP + Ammonia (R01663, EC 3.5.4.12). Catalysed by dCMP deaminase: 107038314.
* dUMP => dUDP. ATP + dUMP <=> ADP + dUDP (R02098, EC 2.7.4.9). Catalysed by dTMP kinase: 107039001.
* dUMP => Deoxyuridine. dUMP + H2O <=> Deoxyuridine + Orthophosphate (R02102, EC 3.1.3.5, 3.1.3.89). Catalysed by 5'-nucleotidase: Nt5b; 5'-deoxynucleotidase: 107042249; 5'-nucleotidase: 107039645, 107047704.
* Deoxyuridine => dUMP. ATP + Deoxyuridine <=> ADP + dUMP (R02099, EC 2.7.1.145). Catalysed by deoxynucleoside kinase: dnk.
* dCMP => Deoxycytidine. dCMP + H2O <=> Deoxycytidine + Orthophosphate (R01664, EC 3.1.3.5, 3.1.3.89). Catalysed by 5'-nucleotidase: Nt5b; 5'-deoxynucleotidase: 107042249; 5'-nucleotidase: 107039645, 107047704.
* Deoxycytidine => dCMP. ATP + Deoxycytidine <=> ADP + dCMP (R01666, EC 2.7.1.145). Catalysed by deoxynucleoside kinase: dnk.
* dCMP <=> dCDP. ATP + dCMP <=> ADP + dCDP (R01665, EC 2.7.4.14). Catalysed by UMP-CMP kinase: Dak1.
* Deoxycytidine => Deoxyuridine. Deoxycytidine + H2O <=> Deoxyuridine + Ammonia (R02485, EC 3.5.4.5). Catalysed by cytidine deaminase: 107041900.
* dTMP => Thymidine. dTMP + H2O <=> Thymidine + Orthophosphate (R01569, EC 3.1.3.5, 3.1.3.89). Catalysed by 5'-nucleotidase: Nt5b; 5'-deoxynucleotidase: 107042249; 5'-nucleotidase: 107039645, 107047704.
* Thymidine => dTMP. ATP + Thymidine <=> ADP + dTMP (R01567, EC 2.7.1.145). Catalysed by deoxynucleoside kinase: dnk.
* Adenosine <=> AMP. ATP + Adenosine <=> ADP + AMP (R00185, EC 2.7.1.20). Catalysed by adenosine kinase: 107043307, Adk2 (107043708).
* Adenosine <=> Adenine. Adenosine + Orthophosphate <=> Adenine + alpha-D-Ribose 1-phosphate (R01561, EC 2.4.2.1). Catalysed by purine-nucleoside phosphorylase: 107038103.
* Xanthosine 5'-phosphate => Xanthosine. Xanthosine 5'-phosphate + H2O <=> Xanthosine + Orthophosphate (R02719, EC 3.1.3.5). Catalysed by 5'-nucleotidase: Nt5b; 5'-nucleotidase: 107039645, 107047704.
* Xanthosine <=> Xanthine. Xanthosine + Orthophosphate <=> Xanthine + alpha-D-Ribose 1-phosphate (R02297, EC 2.4.2.1). Catalysed by purine-nucleoside phosphorylase: 107038103.
* ATP => ADP. ATP + H2O <=> ADP + Orthophosphate (R00086, EC 3.6.1.15). Catalysed by nucleoside-triphosphatase: 107043313.
* XTP => Xanthosine 5'-phosphate. XTP + H2O <=> Xanthosine 5'-phosphate + Diphosphate (R02720, EC 3.6.1.66). Catalysed by XTP/dITP diphosphohydrolase: 107036305.
* dIDP <=> dITP. ATP + dIDP <=> ADP + dITP (R03530, EC 2.7.4.6). Catalysed by nucleoside-diphosphate kinase: 107035645, nmdyn-D7, awd.
* dITP => 2'-Deoxyinosine 5'-phosphate. dITP + H2O <=> 2'-Deoxyinosine 5'-phosphate + Diphosphate (R03531, EC 3.6.1.66). Catalysed by XTP/dITP diphosphohydrolase: 107036305.
* 2'-Deoxyinosine 5'-phosphate => Deoxyinosine. 2'-Deoxyinosine 5'-phosphate + H2O <=> Deoxyinosine + Orthophosphate (R12958, EC 3.1.3.5, 3.1.3.89). Catalysed by 5'-nucleotidase: Nt5b; 5'-deoxynucleotidase: 107042249; 5'-nucleotidase: 107039645, 107047704.
* Deoxyinosine <=> Hypoxanthine. Deoxyinosine + Orthophosphate <=> Hypoxanthine + 2-Deoxy-D-ribose 1-phosphate (R02748, EC 2.4.2.1). Catalysed by purine-nucleoside phosphorylase: 107038103.
* IDP <=> ITP. ATP + IDP <=> ADP + ITP (R00722, EC 2.7.4.6). Catalysed by nucleoside-diphosphate kinase: 107035645, nmdyn-D7, awd.
* IDP => IMP. IDP + H2O <=> IMP + Orthophosphate (R00961, EC 3.6.1.6). Catalysed by ectonucleoside triphosphate diphosphohydrolase 5/6: 107036816; soluble calcium-activated nucleotidase 1: 107048721.
* dAMP <=> dADP. ATP + dAMP <=> ADP + dADP (R01547, EC 2.7.4.3). Catalysed by adenylate kinase: 107035541, Ak2, Ak1, 107043780; adenylate kinase: Ak6.
* dAMP => Deoxyadenosine. dAMP + H2O <=> Deoxyadenosine + Orthophosphate (R02088, EC 3.1.3.5, 3.1.3.89). Catalysed by 5'-nucleotidase: Nt5b; 5'-deoxynucleotidase: 107042249; 5'-nucleotidase: 107039645, 107047704.
* Deoxyadenosine => dAMP. ATP + Deoxyadenosine <=> ADP + dAMP (R02089, EC 2.7.1.145). Catalysed by deoxynucleoside kinase: dnk.
* Deoxyadenosine => Deoxyinosine. Deoxyadenosine + H2O <=> Deoxyinosine + Ammonia (R02556, EC 3.5.4.4). Catalysed by adenosine deaminase CECR1: 107048584, 107048585, 107048592.
* Deoxyadenosine <=> Adenine. Deoxyadenosine + Orthophosphate <=> Adenine + 2-Deoxy-D-ribose 1-phosphate (R02557, EC 2.4.2.1). Catalysed by purine-nucleoside phosphorylase: 107038103.

## Modules complete in this genome
* Adenine ribonucleotide biosynthesis, IMP => ADP,ATP (M00049)
* Guanine ribonucleotide biosynthesis, IMP => GDP,GTP (M00050)
* Pyrimidine ribonucleotide biosynthesis, UMP => UDP/UTP,CDP/CTP (M00052)
* Deoxyribonucleotide biosynthesis, ADP/GDP/CDP/UDP => dATP/dGTP/dCTP/dUTP (M00053)
* Pyrimidine deoxyribonucleotide biosynthesis, UDP => dTTP (M00938)
* Guanine ribonucleotide degradation, GMP => Urate (M00959)
* Adenine ribonucleotide degradation, AMP => Urate (M00958)
